TCA cycle VII (acetate-producers) in an organism or community that the file does not name
Subsystem of bsubtilis (hollowjellyfish0405/GEM-Analysis-gapseq-AlphaGEM-Zebrafish), a genome-scale metabolic model of an organism or community that the file does not name. It holds 27 reactions and 9 genes.

- O2 + L-Malate -> H2O2 + Oxaloacetate in the cytosol. (S)-Malate:oxygen oxidoreductase (EC 1.1.5.4, 1.1.3.3), no gene assigned.
- H2O + Acetyl-CoA + Oxaloacetate -> H+ + CoA + Citrate in the cytosol. acetyl-CoA:oxaloacetate C-acetyltransferase (thioester-hydrolysing) (EC 2.3.3.3, 2.3.3.16, 2.3.3.1, 4.1.3.7), encoded by sp_O34399_O34399 or sp_P39119_P39119 or sp_P39120_P39120 or sp_P45858_P45858.
- Citrate <-> Isocitrate in the cytosol. citrate hydroxymutase (EC 4.2.1.3, 4.2.1.4), no gene assigned.
- NADP + Isocitrate -> CO2 + 2-Oxoglutarate + NADPH in the cytosol. Isocitrate:NADP+ oxidoreductase (decarboxylating) (EC 1.1.1.42), encoded by sp_P39126_P39126.
- H+ + CO2 + Succinyl-CoA + 2 Reducedferredoxin <-> 2-Oxoglutarate + CoA + 2 Oxidizedferredoxin in the cytosol. 2-oxoglutarate synthase (EC 1.2.7.3, 1.2.7.9), no gene assigned.
- NADP + Isocitrate <-> H+ + NADPH + Oxalosuccinate in the cytosol. Isocitrate:NADP+ oxidoreductase (decarboxylating) (EC 1.1.1.42), encoded by sp_P39126_P39126.
- H+ + Oxalosuccinate -> CO2 + 2-Oxoglutarate in the cytosol. oxalosuccinate carboxy-lyase (2-oxoglutarate-forming) (EC 1.1.1.42), encoded by sp_P39126_P39126.
- NADP + D-threo-Isocitric acid <-> H+ + NADPH + Oxalosuccinate in the cytosol. Isocitrate:NADP+ oxidoreductase (EC 1.1.1.42), encoded by sp_P39126_P39126.
- NADP + D-erythro-Isocitric acid <-> H+ + NADPH + Oxalosuccinate in the cytosol. Isocitrate:NADP+ oxidoreductase (EC 1.1.1.42), encoded by sp_P39126_P39126.
- Isocitrate <-> H2O + cis-Aconitate in the cytosol. isocitrate hydro-lyase (cis-aconitate-forming) (EC 4.2.1.3, 4.2.1.4), no gene assigned.
- Citrate <-> H2O + cis-Aconitate in the cytosol. citrate hydro-lyase (cis-aconitate-forming) (EC 4.2.1.3, 4.2.1.4), no gene assigned.
- D-threo-Isocitric acid <-> H2O + cis-Aconitate in the cytosol. isocitrate hydro-lyase (cis-aconitate-forming) (EC 4.2.1.3, 4.2.1.4), no gene assigned.
- D-erythro-Isocitric acid <-> H2O + cis-Aconitate in the cytosol. isocitrate hydro-lyase (cis-aconitate-forming) (EC 4.2.1.3, 4.2.1.4), no gene assigned.
- Citrate <-> D-threo-Isocitric acid in the cytosol. citrate hydroxymutase (EC 4.2.1.3, 4.2.1.4), no gene assigned.
- NADP + D-threo-Isocitric acid -> CO2 + 2-Oxoglutarate + NADPH in the cytosol. Isocitrate:NADP+ oxidoreductase (decarboxylating) (EC 1.1.1.42), encoded by sp_P39126_P39126.
- Citrate <-> D-erythro-Isocitric acid in the cytosol. citrate hydroxymutase (EC 4.2.1.3, 4.2.1.4), no gene assigned.
- NADP + D-erythro-Isocitric acid -> CO2 + 2-Oxoglutarate + NADPH in the cytosol. Isocitrate:NADP+ oxidoreductase (decarboxylating) (EC 1.1.1.42), encoded by sp_P39126_P39126.
- L-Malate <-> H2O + Fumarate in the cytosol. (S)-malate hydro-lyase (fumarate-forming) (EC 4.2.1.2), encoded by sp_P07343_P07343 or sp_P26899_P26899.
- Fumarate + Menaquinol 8 -> Succinate + Menaquinone 8 in the cytosol. fumarate reductase (EC 1.3.5.1), no gene assigned.
- Succinate + Ubiquinone-8 -> Fumarate + Ubiquinol-8 in the cytosol. fumarate reductase complex (i.e. FRD, involved in anaerobic respiration, repressed in aerobic respiration) (EC 1.3.5.1), encoded by sp_P08065_P08065 or sp_P08066_P08066.
- Fumarate + 2-Demethylmenaquinol 8 -> Succinate + 2-Demethylmenaquinone 8 in the cytosol. fumarate reductase (EC 1.3.5.1), no gene assigned.
- Succinate + Ubiquinone-6 -> Fumarate + Ubiquinol-6 in the cytosol. Succinic dehydrogenase (EC 1.3.5.1), encoded by sp_P08065_P08065 or sp_P08066_P08066.
- Fumarate [cytosol] + mql7 [extracellular space] <-> Succinate [cytosol] + Menaquinone 7 [extracellular space]. succinate dehydrogenase (menaquinol 7:0 proton) (EC 1.3.5.1), no gene assigned.
- Fumarate [cytosol] + methymenaquinol 7 [extracellular space] -> Succinate [cytosol] + methylmenaquinone 7 [extracellular space]. succinate dehydrogenase (methylmenaquinol 7: 0proton) (EC 1.3.5.1), no gene assigned.
- L-Malate + Menaquinone 8 -> Oxaloacetate + Menaquinol 8 in the cytosol. Malate dehydrogenase (menaquinone 8 as acceptor) (EC 1.1.5.4, 1.1.3.3), no gene assigned.
- L-Malate + Ubiquinone-8 -> Oxaloacetate + Ubiquinol-8 in the cytosol. FAD-dependent malate dehydrogenase (EC 1.1.5.4, 1.1.3.3), no gene assigned.
- L-Malate + Menaquinone6 -> Oxaloacetate + Menaquinol6 in the cytosol. MDH4 (EC 1.1.5.4, 1.1.3.3), no gene assigned.

Genes: sp_P39126_P39126, sp_O34399_O34399, sp_P39119_P39119, sp_P39120_P39120, sp_P45858_P45858, sp_P07343_P07343, sp_P26899_P26899, sp_P08065_P08065, sp_P08066_P08066